Pentose phosphate pathway in Escherichia coli 97 0259
Subsystem of AGORA2 Escherichia coli 97 0259, a genome-scale metabolic model of Escherichia coli 97 0259, version 2.01. It holds 30 reactions and 44 genes.

reaction | equation | compartment | EC | gene rule | PMID
5-dehydro-D-gluconate reductase | 5-Dehydro-D-gluconate + H+ + NADPH ⇌ D-gluconate + NADP+ | cytosol | 1.1.1.69 | EC990741_RS11820 or WP_000998695.1 | -
Gluconate dehydratase | D-gluconate → 2-Dehydro-3-deoxy-D-gluconate + H2O | cytosol | 4.2.1.39 | WP_001273756.1 | -
gluconokinase | ATP + D-gluconate → 6-Phospho-D-gluconate + ADP + H+ | cytosol | 2.7.1.12 | (EC990741_RS11830 or WP_000108318.1 or EC990741_RS06755) or (WP_000108318.1 or EC990741_RS06755 or EC990741_RS11830) | -
6-phosphogluconate dehydratase | 6-Phospho-D-gluconate → 2-Dehydro-3-deoxy-D-gluconate 6-phosphate + H2O | cytosol | 4.2.1.12 | 869672.4.1106_2.peg | -
2-dehydro-3-deoxy-phosphogluconate aldolase | 2-Dehydro-3-deoxy-D-gluconate 6-phosphate → Glyceraldehyde 3-phosphate + Pyruvate | cytosol | 4.1.2.14 | - | -
2-Deoxy-D-ribose-5-phosphate acetaldehyde-lyase | 2-deoxy-D-ribose 5-phosphate(2-) ⇌ Acetaldehyde + Glyceraldehyde 3-phosphate | cytosol | 4.1.2.4 | EC990741_RS02000 | -
Transaldolase | Glyceraldehyde 3-phosphate + Sedoheptulose 7-phosphate ⇌ D-Erythrose 4-phosphate + D-Fructose 6-phosphate | cytosol | 2.2.1.2 | 869672.4.3322_41.peg or 869672.4.4578_41.peg | -
Sedoheptulose 1,7-bisphosphate D-glyceraldehyde-3-phosphate-lyase | Sedoheptulose 1,7-bisphosphate ⇌ Dihydroxyacetone phosphate + D-Erythrose 4-phosphate | cytosol | 4.1.2.13 | EC990741_RS10570 or EC990741_RS19570 or WP_000440775.1 | -
Transketolase | D-Erythrose 4-phosphate + D-xylulose 5-phosphate(2-) ⇌ D-Fructose 6-phosphate + Glyceraldehyde 3-phosphate | cytosol | 2.2.1.1 | 869672.4.2712_43.peg or 869672.4.2713_44.peg or 869672.4.2808_42.peg or 869672.4.3321_42.peg or 869672.4.40_43.peg | -
D-xylulose-5-phosphate:thiamin diphosphate glycolaldehydetransferase | H+ + Thiamine diphosphate + D-xylulose 5-phosphate(2-) ⇌ alpha,beta-Dihydroxyethyl-ThDP + Glyceraldehyde 3-phosphate | cytosol | - | WP_000006815.1 | -
Transketolase | alpha-D-Ribose 5-phosphate + D-xylulose 5-phosphate(2-) ⇌ Glyceraldehyde 3-phosphate + Sedoheptulose 7-phosphate | cytosol | 2.2.1.1 | 869672.4.2712_43.peg or 869672.4.2713_44.peg or 869672.4.2808_42.peg or 869672.4.3321_42.peg or 869672.4.40_43.peg | -
ATPSedoheptulose 7-phosphate 1-phosphotransferase | ATP + Sedoheptulose 7-phosphate → ADP + H+ + Sedoheptulose 1,7-bisphosphate | cytosol | 2.7.1.11 | EC990741_RS05000 | -
Phosphogluconate Dehydrogenase | 6-Phospho-D-gluconate + NADP+ → CO2 + NADPH + D-ribulose 5-phosphate(2-) | cytosol | 1.1.1.351, 1.1.1.44 | 869672.4.931_18.peg | -
Ribulose 5-Phosphate 3-Epimerase | D-ribulose 5-phosphate(2-) ⇌ D-xylulose 5-phosphate(2-) | cytosol | 5.1.3.1 | EC990741_RS06515 or WP_000816280.1 | -
Ribose-5-Phosphate Isomerase | alpha-D-Ribose 5-phosphate ⇌ D-ribulose 5-phosphate(2-) | cytosol | 5.3.1.6 | 869672.4.3838_40.peg | -
Deoxyribokinase | ATP + 2-deoxy-D-ribose → 2-deoxy-D-ribose 5-phosphate(2-) + ADP + H+ | cytosol | 2.7.1.15 | EC990741_RS04010 or WP_024045070.1 or WP_024177877.1 | -
2-Deoxy-D-Ribose 1-Phosphate 1, 5-Phosphomutase Ec:5.4.2.7 | 2-Deoxy-D-ribose 1-phosphate ⇌ 2-deoxy-D-ribose 5-phosphate(2-) | cytosol | 5.4.2.7 | (EC990741_RS02010 or WP_000090581.1 or WP_000816471.1) or EC990741_RS11220 | -
glucose 6-phosphate dehydrogenase | D-Glucose 6-phosphate + NADP+ → 6-phospho-D-glucono-1,5-lactone + H+ + NADPH | cytosol | - | WP_000301727.1 or EC990741_RS18465 | -
6-Phosphogluconolactonase | 6-phospho-D-glucono-1,5-lactone + H2O → 6-Phospho-D-gluconate + H+ | cytosol | 3.1.1.31 | 869672.4.809_32.peg | -
Glucose dehydrogenase (ubiquinone-8 as acceptor), periplasmatic | D-glucose [periplasm] + H2O [periplasm] + Ubiquinone-8 [cytosol] → D-gluconate [periplasm] + H+ [periplasm] + Ubiquinol-8 [cytosol] | several | - | - | -
D-glucose:ubiquinone oxidoreductase | D-glucose + Ubiquinone-8 → Gluconolactone + Ubiquinol-8 | cytosol | - | WP_001306211.1 | -
ATP:Sedoheptulose 1-Phosphotransferase | Sedoheptulose + ATP ⇌ Sedoheptulose 1-phosphate + ADP + H+ | cytosol | 2.7.1.3 | EC990741_RS01360 | -
L-idonate 5-dehydrogenase | 5-Dehydro-D-gluconate + H+ + NADH ⇌ L-Idonate + NAD+ | cytosol | 1.1.1.264 | (WP_001197411.1 or EC990741_RS11825) or (WP_001197411.1 or EC990741_RS11825) | -
L-indonate 5-dehydrogenase (NADP) | 5-Dehydro-D-gluconate + H+ + NADPH → L-Idonate + NADP+ | cytosol | 1.1.1.264 | (EC990741_RS11825 or WP_001197411.1) or (EC990741_RS11825 or WP_001197411.1) | -
Phosphopentomutase | alpha-D-Ribose 1-phosphate ⇌ alpha-D-Ribose 5-phosphate | cytosol | 5.4.2.-, 5.4.2.2, 5.4.2.7 | (WP_000816471.1 or WP_000090581.1 or EC990741_RS02010) or EC990741_RS11220 | -
Phosphoribosylpyrophosphate Synthetase | ATP + alpha-D-Ribose 5-phosphate ⇌ AMP + H+ + 5-Phospho-alpha-D-ribose 1-diphosphate | cytosol | 2.7.6.1 | WP_001298109.1 or EC990741_RS21940 | -
Ribokinase | ATP + D-ribose → ADP + H+ + alpha-D-Ribose 5-phosphate | cytosol | 2.7.1.15 | EC990741_RS04010 or WP_024045070.1 or WP_024177877.1 | -
D-Ribulokinase | ATP + D-ribulose → ADP + H+ + D-ribulose 5-phosphate(2-) | cytosol | 2.7.1.47 | (EC990741_RS02420 or WP_000951835.1) or (EC990741_RS19605 or WP_001195595.1) | -
L-ribulokinase (L-ribulose) | ATP + L-Ribulose → ADP + H+ + L-Ribulose 5-phosphate | cytosol | 2.7.1.16 | WP_000951835.1 or EC990741_RS02420 | -
Xylulokinase | ATP + D-xylulose → ADP + H+ + D-xylulose 5-phosphate(2-) | cytosol | 2.7.1.17 | - | -